Citrate cycle (TCA cycle) in Roseobacter litoralis Och 149
Subsystem of KBase model GCF_000154785.2, a genome-scale metabolic model of Roseobacter litoralis Och 149. It holds 11 reactions and 11 genes.
The model file names no subsystems; reactions are grouped by the subsystem or pathway that their identifiers have in BiGG, VMH, KEGG or MetaCyc, so a group may be only a fragment of its pathway.

1. (S)-malate:NAD+ oxidoreductase (rxn00248_c0), EC 1.1.1.299, 1.1.1.37
   NAD + L-Malate <=> NADH + Oxaloacetate + H+  (cytosol)
   Genes: RLO149_RS15035
   KEGG R00342

2. acetyl-CoA:oxaloacetate C-acetyltransferase (thioester-hydrolysing) (rxn00256_c0), EC 2.3.3.1, 2.3.3.16, 2.3.3.3
   H2O + Acetyl-CoA + Oxaloacetate => CoA + H+ + Citrate  (cytosol)
   Genes: RLO149_RS11835
   KEGG R00351

3. citrate hydro-lyase (cis-aconitate-forming) (rxn00974_c0), EC 4.2.1.3, 4.2.1.4
   Citrate <=> H2O + cis-Aconitate  (cytosol)
   Genes: RLO149_RS09715
   KEGG R01325

4. isocitrate hydro-lyase (cis-aconitate-forming) (rxn01388_c0), EC 4.2.1.3
   Isocitrate <=> H2O + cis-Aconitate  (cytosol)
   Genes: RLO149_RS09715
   KEGG R01900

5. Succinate:CoA ligase (ADP-forming) (rxn00285_c0), EC 6.2.1.5
   ATP + CoA + Succinate <=> ADP + Phosphate + Succinyl-CoA  (cytosol)
   Genes: RLO149_RS15065 and RLO149_RS17845 and RLO149_RS15045
   KEGG R00405

6. succinyl-CoA:enzyme N6-(dihydrolipoyl)lysine S-succinyltransferase (rxn01872_c0), EC 2.3.1.61
   Succinyl-CoA + Dihydrolipoamide <=> CoA + S-Succinyldihydrolipoamide  (cytosol)
   Genes: RLO149_RS15080
   KEGG R02570

7. 3-Carboxy-1-hydroxypropyl-ThPP:lipoamde (rxn02376_c0), EC 1.2.4.2
   Lipoamide + 3-Carboxy-1-hydroxypropyl-ThPP <=> TPP + S-Succinyldihydrolipoamide  (cytosol)
   Genes: RLO149_RS15075
   KEGG R03316

8. 2-Oxoglutarate:Thiamin diphosphate 2-oxidoreductase(decarboxylating (rxn00441_c0), EC 1.2.4.2
   2-Oxoglutarate + TPP + H+ => CO2 + 3-Carboxy-1-hydroxypropyl-ThPP  (cytosol)
   Genes: RLO149_RS15075
   KEGG R00621

9. (S)-malate hydro-lyase (fumarate-forming) (rxn00799_c0), EC 4.2.1.2
   L-Malate <=> H2O + Fumarate  (cytosol)
   Genes: RLO149_RS10900
   KEGG R01082

10. Isocitrate:NADP+ oxidoreductase (decarboxylating) (rxn01387_c0), EC 1.1.1.42
   NADP + Isocitrate <=> NADPH + H+ + Oxalosuccinate  (cytosol)
   Genes: RLO149_RS08980 and RLO149_RS06465
   KEGG R01899

11. oxalosuccinate carboxy-lyase (2-oxoglutarate-forming) (rxn00199_c0), EC 1.1.1.42, 4.1.1.-
   H+ + Oxalosuccinate => CO2 + 2-Oxoglutarate  (cytosol)
   Genes: RLO149_RS08980 and RLO149_RS06465
   KEGG R00268